One subsystem of blankName (saracardoso/Metabolic_Models), a genome-scale metabolic model of Homo sapiens: 4034 reactions and 586 genes (part 5 of 20).

704. MAR05464
   glycine [cytosol] + tyrosine [extracellular] <=> glycine [extracellular] + tyrosine [cytosol]
   Genes: SLC7A5
   Evidence: PMID 14770309, 14770310

705. MAR05466
   glycine [cytosol] + leucine [extracellular] <=> glycine [extracellular] + leucine [cytosol]
   Genes: SLC7A5
   Evidence: PMID 14770309, 14770310

706. MAR05467
   glycine [cytosol] + proline [extracellular] <=> glycine [extracellular] + proline [cytosol]
   Genes: SLC7A5
   Evidence: PMID 14770309, 14770310

707. MAR05469
   glycine [cytosol] + valine [extracellular] <=> glycine [extracellular] + valine [cytosol]
   Genes: SLC7A5
   Evidence: PMID 14770309, 14770310

708. MAR05470
   glycine [cytosol] + threonine [extracellular] <=> glycine [extracellular] + threonine [cytosol]
   Genes: SLC7A5 or SLC7A10 or SLC3A2
   Evidence: PMID 14770309, 14770310

709. MAR05471
   glycine [cytosol] + homoserine [extracellular] <=> glycine [extracellular] + homoserine [cytosol]
   Genes: SLC7A5
   Evidence: PMID 14770309, 14770310

710. MAR05588
   glutamine [cytosol] + glycine [extracellular] + Na+ [extracellular] => glutamine [extracellular] + glycine [cytosol] + Na+ [cytosol]
   Genes: SLC7A6 or SLC7A5
   Evidence: PMID 14770309, 14770310

711. MAR05493
   glutamine [cytosol] + leucine [extracellular] <=> glutamine [extracellular] + leucine [cytosol]
   Genes: SLC7A5
   Evidence: PMID 14770309, 14770310

712. MAR05494
   glutamine [cytosol] + proline [extracellular] <=> glutamine [extracellular] + proline [cytosol]
   Genes: SLC7A5
   Evidence: PMID 14770309, 14770310

713. MAR05496
   glutamine [cytosol] + valine [extracellular] <=> glutamine [extracellular] + valine [cytosol]
   Genes: SLC7A5
   Evidence: PMID 14770309, 14770310

714. MAR05497
   glutamine [cytosol] + threonine [extracellular] <=> glutamine [extracellular] + threonine [cytosol]
   Genes: SLC7A5 or SLC7A10 or SLC3A2
   Evidence: PMID 14770309, 14770310

715. MAR05498
   glutamine [cytosol] + homoserine [extracellular] <=> glutamine [extracellular] + homoserine [cytosol]
   Genes: SLC7A5
   Evidence: PMID 14770309, 14770310

716. MAR05499
   glutamine [cytosol] + isoleucine [extracellular] <=> glutamine [extracellular] + isoleucine [cytosol]
   Genes: SLC7A5
   Evidence: PMID 14770309, 14770310

717. MAR05617
   glutamine [extracellular] + glycine [cytosol] + Na+ [extracellular] => glutamine [cytosol] + glycine [extracellular] + Na+ [cytosol]
   Genes: SLC7A6 or SLC7A5
   Evidence: PMID 14770309, 14770310

718. MAR05634
   glutamine [cytosol] + Na+ [extracellular] + serine [extracellular] => glutamine [extracellular] + Na+ [cytosol] + serine [cytosol]
   Genes: SLC7A6 or SLC1A5
   Evidence: PMID 14770309, 14770310

719. MAR05619
   glutamine [extracellular] + Na+ [extracellular] + serine [cytosol] => glutamine [cytosol] + Na+ [cytosol] + serine [extracellular]
   Genes: SLC7A6 or SLC1A5
   Evidence: PMID 14770309, 14770310

720. MAR05649
   glutamine [cytosol] + methionine [extracellular] + Na+ [extracellular] => glutamine [extracellular] + methionine [cytosol] + Na+ [cytosol]
   Genes: SLC7A6 or SLC7A5
   Evidence: PMID 14770309, 14770310

721. MAR05620
   glutamine [extracellular] + methionine [cytosol] + Na+ [extracellular] => glutamine [cytosol] + methionine [extracellular] + Na+ [cytosol]
   Genes: SLC7A6 or SLC7A5
   Evidence: PMID 14770309, 14770310

722. MAR05664
   glutamine [cytosol] + Na+ [extracellular] + tryptophan [extracellular] => glutamine [extracellular] + Na+ [cytosol] + tryptophan [cytosol]
   Genes: SLC7A6 or SLC7A5
   Evidence: PMID 14770309, 14770310

723. MAR05621
   glutamine [extracellular] + Na+ [extracellular] + tryptophan [cytosol] => glutamine [cytosol] + Na+ [cytosol] + tryptophan [extracellular]
   Genes: SLC7A6 or SLC7A5
   Evidence: PMID 14770309, 14770310

724. MAR05679
   glutamine [cytosol] + Na+ [extracellular] + phenylalanine [extracellular] => glutamine [extracellular] + Na+ [cytosol] + phenylalanine [cytosol]
   Genes: SLC7A6
   Evidence: PMID 14770309, 14770310

725. MAR05622
   glutamine [extracellular] + Na+ [extracellular] + phenylalanine [cytosol] => glutamine [cytosol] + Na+ [cytosol] + phenylalanine [extracellular]
   Genes: SLC7A6 or SLC7A5
   Evidence: PMID 14770309, 14770310

726. MAR05694
   glutamine [cytosol] + Na+ [extracellular] + tyrosine [extracellular] => glutamine [extracellular] + Na+ [cytosol] + tyrosine [cytosol]
   Genes: SLC7A6
   Evidence: PMID 14770309, 14770310

727. MAR05623
   glutamine [extracellular] + Na+ [extracellular] + tyrosine [cytosol] => glutamine [cytosol] + Na+ [cytosol] + tyrosine [extracellular]
   Genes: SLC7A6 or SLC7A5
   Evidence: PMID 14770309, 14770310

728. MAR05709
   cysteine [extracellular] + glutamine [cytosol] + Na+ [extracellular] => cysteine [cytosol] + glutamine [extracellular] + Na+ [cytosol]
   Genes: SLC7A6 or SLC1A5 or SLC1A4
   Evidence: PMID 14770309, 14770310

729. MAR05553
   cysteine [cytosol] + valine [extracellular] <=> cysteine [extracellular] + valine [cytosol]
   Genes: SLC7A5
   Evidence: PMID 14770309, 14770310

730. MAR05554
   cysteine [cytosol] + threonine [extracellular] <=> cysteine [extracellular] + threonine [cytosol]
   Genes: SLC7A5
   Evidence: PMID 14770309, 14770310

731. MAR05555
   cysteine [cytosol] + homoserine [extracellular] <=> cysteine [extracellular] + homoserine [cytosol]
   Genes: SLC7A5
   Evidence: PMID 14770309, 14770310

732. MAR05556
   cysteine [cytosol] + isoleucine [extracellular] <=> cysteine [extracellular] + isoleucine [cytosol]
   Genes: SLC7A5
   Evidence: PMID 14770309, 14770310

733. MAR05707
   cysteine [extracellular] + glycine [cytosol] + Na+ [extracellular] => cysteine [cytosol] + glycine [extracellular] + Na+ [cytosol]
   Genes: SLC7A6
   Evidence: PMID 14770309, 14770310

734. MAR05594
   cysteine [cytosol] + glycine [extracellular] + Na+ [extracellular] => cysteine [extracellular] + glycine [cytosol] + Na+ [cytosol]
   Genes: SLC7A6 or SLC7A5
   Evidence: PMID 14770309, 14770310

735. MAR05710
   cysteine [extracellular] + Na+ [extracellular] + serine [cytosol] => cysteine [cytosol] + Na+ [cytosol] + serine [extracellular]
   Genes: SLC7A6 or SLC1A5 or SLC1A4
   Evidence: PMID 14770309, 14770310

736. MAR05624
   cysteine [cytosol] + glutamine [extracellular] + Na+ [extracellular] => cysteine [extracellular] + glutamine [cytosol] + Na+ [cytosol]
   Genes: SLC7A6 or SLC1A5
   Evidence: PMID 14770309, 14770310

737. MAR05711
   cysteine [extracellular] + methionine [cytosol] + Na+ [extracellular] => cysteine [cytosol] + methionine [extracellular] + Na+ [cytosol]
   Genes: SLC7A6
   Evidence: PMID 14770309, 14770310

738. MAR05639
   cysteine [cytosol] + Na+ [extracellular] + serine [extracellular] => cysteine [extracellular] + Na+ [cytosol] + serine [cytosol]
   Genes: SLC7A6 or SLC1A5 or SLC1A4
   Evidence: PMID 14770309, 14770310

739. MAR05712
   cysteine [extracellular] + Na+ [extracellular] + tryptophan [cytosol] => cysteine [cytosol] + Na+ [cytosol] + tryptophan [extracellular]
   Genes: SLC7A6
   Evidence: PMID 14770309, 14770310

740. MAR05654
   cysteine [cytosol] + methionine [extracellular] + Na+ [extracellular] => cysteine [extracellular] + methionine [cytosol] + Na+ [cytosol]
   Genes: SLC7A6 or SLC7A5
   Evidence: PMID 14770309, 14770310

741. MAR05713
   cysteine [extracellular] + Na+ [extracellular] + phenylalanine [cytosol] => cysteine [cytosol] + Na+ [cytosol] + phenylalanine [extracellular]
   Genes: SLC7A6
   Evidence: PMID 14770309, 14770310

742. MAR05669
   cysteine [cytosol] + Na+ [extracellular] + tryptophan [extracellular] => cysteine [extracellular] + Na+ [cytosol] + tryptophan [cytosol]
   Genes: SLC7A6 or SLC7A5
   Evidence: PMID 14770309, 14770310

743. MAR05714
   cysteine [extracellular] + Na+ [extracellular] + tyrosine [cytosol] => cysteine [cytosol] + Na+ [cytosol] + tyrosine [extracellular]
   Genes: SLC7A6
   Evidence: PMID 14770309, 14770310

744. MAR05684
   cysteine [cytosol] + Na+ [extracellular] + phenylalanine [extracellular] => cysteine [extracellular] + Na+ [cytosol] + phenylalanine [cytosol]
   Genes: SLC7A6
   Evidence: PMID 14770309, 14770310

745. MAR05715
   cysteine [extracellular] + leucine [cytosol] + Na+ [extracellular] => cysteine [cytosol] + leucine [extracellular] + Na+ [cytosol]
   Genes: SLC7A6
   Evidence: PMID 14770309, 14770310

746. MAR05699
   cysteine [cytosol] + Na+ [extracellular] + tyrosine [extracellular] => cysteine [extracellular] + Na+ [cytosol] + tyrosine [cytosol]
   Genes: SLC7A6
   Evidence: PMID 14770309, 14770310

747. MAR05716
   cysteine [extracellular] + Na+ [extracellular] + proline [cytosol] => cysteine [cytosol] + Na+ [cytosol] + proline [extracellular]
   Genes: SLC7A6
   Evidence: PMID 14770309, 14770310

748. MAR05730
   cysteine [cytosol] + leucine [extracellular] + Na+ [extracellular] => cysteine [extracellular] + leucine [cytosol] + Na+ [cytosol]
   Genes: SLC7A6
   Evidence: PMID 14770309, 14770310

749. MAR05718
   cysteine [extracellular] + Na+ [extracellular] + valine [cytosol] => cysteine [cytosol] + Na+ [cytosol] + valine [extracellular]
   Genes: SLC7A6
   Evidence: PMID 14770309, 14770310

750. MAR05745
   cysteine [cytosol] + Na+ [extracellular] + proline [extracellular] => cysteine [extracellular] + Na+ [cytosol] + proline [cytosol]
   Genes: SLC7A6
   Evidence: PMID 14770309, 14770310

751. MAR05719
   cysteine [extracellular] + Na+ [extracellular] + threonine [cytosol] => cysteine [cytosol] + Na+ [cytosol] + threonine [extracellular]
   Genes: SLC7A6 or SLC1A5 or SLC1A4 or SLC7A11
   Evidence: PMID 14770309, 14770310

752. MAR05775
   cysteine [cytosol] + Na+ [extracellular] + valine [extracellular] => cysteine [extracellular] + Na+ [cytosol] + valine [cytosol]
   Genes: SLC7A6
   Evidence: PMID 14770309, 14770310

753. MAR05720
   cysteine [extracellular] + homoserine [cytosol] + Na+ [extracellular] => cysteine [cytosol] + homoserine [extracellular] + Na+ [cytosol]
   Genes: SLC7A6
   Evidence: PMID 14770309, 14770310

754. MAR05790
   cysteine [cytosol] + Na+ [extracellular] + threonine [extracellular] => cysteine [extracellular] + Na+ [cytosol] + threonine [cytosol]
   Genes: SLC7A6 or SLC1A5 or SLC1A4
   Evidence: PMID 14770309, 14770310

755. MAR05721
   cysteine [extracellular] + isoleucine [cytosol] + Na+ [extracellular] => cysteine [cytosol] + isoleucine [extracellular] + Na+ [cytosol]
   Genes: SLC7A6
   Evidence: PMID 14770309, 14770310

756. MAR05805
   cysteine [cytosol] + homoserine [extracellular] + Na+ [extracellular] => cysteine [extracellular] + homoserine [cytosol] + Na+ [cytosol]
   Genes: SLC7A6
   Evidence: PMID 14770309, 14770310

757. MAR05867
   cysteine [extracellular] + lysine [cytosol] + Na+ [extracellular] => cysteine [cytosol] + lysine [extracellular] + Na+ [cytosol]
   Genes: SLC7A6
   Evidence: PMID 14770309, 14770310

758. MAR05820
   cysteine [cytosol] + isoleucine [extracellular] + Na+ [extracellular] => cysteine [extracellular] + isoleucine [cytosol] + Na+ [cytosol]
   Genes: SLC7A6
   Evidence: PMID 14770309, 14770310

759. MAR05869
   cysteine [extracellular] + Na+ [extracellular] + ornithine [cytosol] => cysteine [cytosol] + Na+ [cytosol] + ornithine [extracellular]
   Genes: SLC7A6
   Evidence: PMID 14770309, 14770310

760. MAR05915
   cysteine [cytosol] + lysine [extracellular] => cysteine [extracellular] + lysine [cytosol]
   Genes: SLC7A9 and SLC7A6 and SLC3A1
   Evidence: PMID 14770309, 14770310

761. MAR05870
   cysteine [extracellular] + histidine [cytosol] + Na+ [extracellular] => cysteine [cytosol] + histidine [extracellular] + Na+ [cytosol]
   Genes: SLC7A6
   Evidence: PMID 14770309, 14770310

762. MAR05947
   cysteine [cytosol] + ornithine [extracellular] => cysteine [extracellular] + ornithine [cytosol]
   Genes: SLC7A9 and SLC7A6 and SLC3A1
   Evidence: PMID 14770309, 14770310

763. MAR06377
   cysteine [extracellular] + Na+ [extracellular] => cysteine [cytosol] + Na+ [cytosol]
   Genes: SLC6A15 or SLC1A5 or SLC1A4 or SLC38A4 or SLC6A19 or SLC6A14
   Evidence: PMID 12845534, 10823827, 11452978, 15632147 Closed in the default model.

764. MAR05963
   cysteine [cytosol] + histidine [extracellular] => cysteine [extracellular] + histidine [cytosol]
   Genes: SLC7A9 and SLC7A6 and SLC3A1
   Evidence: PMID 14770309, 14770310

765. MAR09599
   chloride [extracellular] + cysteine [extracellular] + 2 Na+ [extracellular] => chloride [cytosol] + cysteine [cytosol] + 2 Na+ [cytosol]
   Genes: SLC6A9 or SLC6A14 Closed in the default model.

766. MAR05121
   cysteine [cytosol] => cysteine [mitochondria]
   Evidence: PMID 911815, 12930836, 16288981

767. Transport of L-Cysteine with Symport of Sodium And Antiport of Proton by Snat5 Transporter
   cysteine [extracellular] + H+ [cytosol] + Na+ [extracellular] <=> cysteine [cytosol] + H+ [extracellular] + Na+ [cytosol]
   Genes: SLC38A5
   Evidence: PMID 12845534, 4652039, 18195088

768. Cysteine Transport by B0At3
   chloride [extracellular] + cysteine [extracellular] + Na+ [extracellular] => chloride [cytosol] + cysteine [cytosol] + Na+ [cytosol]
   Genes: CLTRN and SLC6A18 Closed in the default model.

769. MAR05070
   histidine [cytosol] => histidine [extracellular]
   Genes: (SLC7A8 and SLC3A2) or SLC7A2 or SLC7A5 or SLC36A1 or SLC7A1 or SLC43A1 or SLC7A7 or SLC7A3 or SLC43A2
   Evidence: PMID 14770310, 11004451, 15465786, 16082501, 17466261, 7718542, 10049700, 10072483, 10391915, 10574970, 11311135, 11389679, 11557028, 11564694, 11742812, 11827462, 12117417, 12824232, 14574404, 7690540, 9751058, 9759917, 12883891, 16288981, 1904693, 4424190, 6432599, 9868191 Closed in the default model.

770. MAR05333
   histidine [extracellular] + Na+ [extracellular] => histidine [cytosol] + Na+ [cytosol]
   Genes: SLC38A2 or SLC38A4 or SLC6A14
   Evidence: PMID 10823827, 12845534 Closed in the default model.

771. MAR05580
   histidine [cytosol] + lysine [extracellular] <=> histidine [extracellular] + lysine [cytosol]
   Genes: SLC7A6 or SLC7A5
   Evidence: PMID 14770309, 14770310

772. MAR05335
   H+ [cytosol] + histidine [extracellular] + 2 Na+ [extracellular] => H+ [extracellular] + histidine [cytosol] + 2 Na+ [cytosol]
   Genes: SLC38A3 Closed in the default model.

773. MAR05585
   histidine [cytosol] + ornithine [extracellular] <=> histidine [extracellular] + ornithine [cytosol]
   Genes: SLC7A6 or SLC7A5
   Evidence: PMID 14770309, 14770310

774. MAR05955
   glycine [cytosol] + histidine [extracellular] => glycine [extracellular] + histidine [cytosol]
   Genes: SLC7A9 and SLC7A6 and SLC3A1
   Evidence: PMID 14770309, 14770310

775. MAR05589
   glycine [extracellular] + Na+ [extracellular] + serine [cytosol] => glycine [cytosol] + Na+ [cytosol] + serine [extracellular]
   Genes: SLC7A6 or SLC7A5
   Evidence: PMID 14770309, 14770310

776. MAR05632
   glycine [cytosol] + Na+ [extracellular] + serine [extracellular] => glycine [extracellular] + Na+ [cytosol] + serine [cytosol]
   Genes: SLC7A6 or SLC7A5
   Evidence: PMID 14770309, 14770310

777. MAR05590
   glycine [extracellular] + methionine [cytosol] + Na+ [extracellular] => glycine [cytosol] + methionine [extracellular] + Na+ [cytosol]
   Genes: SLC7A6 or SLC7A5
   Evidence: PMID 14770309, 14770310

778. MAR05647
   glycine [cytosol] + methionine [extracellular] + Na+ [extracellular] => glycine [extracellular] + methionine [cytosol] + Na+ [cytosol]
   Genes: SLC7A6 or SLC7A5
   Evidence: PMID 14770309, 14770310

779. MAR05591
   glycine [extracellular] + Na+ [extracellular] + tryptophan [cytosol] => glycine [cytosol] + Na+ [cytosol] + tryptophan [extracellular]
   Genes: SLC7A6 or SLC7A5
   Evidence: PMID 14770309, 14770310

780. MAR05662
   glycine [cytosol] + Na+ [extracellular] + tryptophan [extracellular] => glycine [extracellular] + Na+ [cytosol] + tryptophan [cytosol]
   Genes: SLC7A6 or SLC7A5
   Evidence: PMID 14770309, 14770310

781. MAR05592
   glycine [extracellular] + Na+ [extracellular] + phenylalanine [cytosol] => glycine [cytosol] + Na+ [cytosol] + phenylalanine [extracellular]
   Genes: SLC7A6 or SLC7A5
   Evidence: PMID 14770309, 14770310

782. MAR05677
   glycine [cytosol] + Na+ [extracellular] + phenylalanine [extracellular] => glycine [extracellular] + Na+ [cytosol] + phenylalanine [cytosol]
   Genes: SLC7A6
   Evidence: PMID 14770309, 14770310

783. MAR05593
   glycine [extracellular] + Na+ [extracellular] + tyrosine [cytosol] => glycine [cytosol] + Na+ [cytosol] + tyrosine [extracellular]
   Genes: SLC7A6 or SLC7A5
   Evidence: PMID 14770309, 14770310

784. MAR05692
   glycine [cytosol] + Na+ [extracellular] + tyrosine [extracellular] => glycine [extracellular] + Na+ [cytosol] + tyrosine [cytosol]
   Genes: SLC7A6
   Evidence: PMID 14770309, 14770310

785. MAR05595
   glycine [extracellular] + leucine [cytosol] + Na+ [extracellular] => glycine [cytosol] + leucine [extracellular] + Na+ [cytosol]
   Genes: SLC7A6 or SLC7A5
   Evidence: PMID 14770309, 14770310

786. MAR05722
   glycine [cytosol] + leucine [extracellular] + Na+ [extracellular] => glycine [extracellular] + leucine [cytosol] + Na+ [cytosol]
   Genes: SLC7A6
   Evidence: PMID 14770309, 14770310

787. MAR05596
   glycine [extracellular] + Na+ [extracellular] + proline [cytosol] => glycine [cytosol] + Na+ [cytosol] + proline [extracellular]
   Genes: SLC7A6 or SLC7A5
   Evidence: PMID 14770309, 14770310

788. MAR05737
   glycine [cytosol] + Na+ [extracellular] + proline [extracellular] => glycine [extracellular] + Na+ [cytosol] + proline [cytosol]
   Genes: SLC7A6
   Evidence: PMID 14770309, 14770310

789. MAR05598
   glycine [extracellular] + Na+ [extracellular] + valine [cytosol] => glycine [cytosol] + Na+ [cytosol] + valine [extracellular]
   Genes: SLC7A6 or SLC7A5
   Evidence: PMID 14770309, 14770310

790. MAR05767
   glycine [cytosol] + Na+ [extracellular] + valine [extracellular] => glycine [extracellular] + Na+ [cytosol] + valine [cytosol]
   Genes: SLC7A6
   Evidence: PMID 14770309, 14770310

791. MAR05599
   glycine [extracellular] + Na+ [extracellular] + threonine [cytosol] => glycine [cytosol] + Na+ [cytosol] + threonine [extracellular]
   Genes: SLC7A6 or SLC7A5
   Evidence: PMID 14770309, 14770310

792. MAR05782
   glycine [cytosol] + Na+ [extracellular] + threonine [extracellular] => glycine [extracellular] + Na+ [cytosol] + threonine [cytosol]
   Genes: SLC7A6
   Evidence: PMID 14770309, 14770310

793. MAR05600
   glycine [extracellular] + homoserine [cytosol] + Na+ [extracellular] => glycine [cytosol] + homoserine [extracellular] + Na+ [cytosol]
   Genes: SLC7A6 or SLC7A5
   Evidence: PMID 14770309, 14770310

794. MAR05797
   glycine [cytosol] + homoserine [extracellular] + Na+ [extracellular] => glycine [extracellular] + homoserine [cytosol] + Na+ [cytosol]
   Genes: SLC7A6
   Evidence: PMID 14770309, 14770310

795. MAR05601
   glycine [extracellular] + isoleucine [cytosol] + Na+ [extracellular] => glycine [cytosol] + isoleucine [extracellular] + Na+ [cytosol]
   Genes: SLC7A6 or SLC7A5
   Evidence: PMID 14770309, 14770310

796. MAR05812
   glycine [cytosol] + isoleucine [extracellular] + Na+ [extracellular] => glycine [extracellular] + isoleucine [cytosol] + Na+ [cytosol]
   Genes: SLC7A6
   Evidence: PMID 14770309, 14770310

797. MAR05827
   glycine [extracellular] + lysine [cytosol] + Na+ [extracellular] => glycine [cytosol] + lysine [extracellular] + Na+ [cytosol]
   Genes: SLC7A6
   Evidence: PMID 14770309, 14770310

798. MAR05907
   glycine [cytosol] + lysine [extracellular] => glycine [extracellular] + lysine [cytosol]
   Genes: SLC7A9 and SLC7A6 and SLC3A1
   Evidence: PMID 14770309, 14770310

799. MAR05829
   glycine [extracellular] + Na+ [extracellular] + ornithine [cytosol] => glycine [cytosol] + Na+ [cytosol] + ornithine [extracellular]
   Genes: SLC7A6
   Evidence: PMID 14770309, 14770310

800. MAR05939
   glycine [cytosol] + ornithine [extracellular] => glycine [extracellular] + ornithine [cytosol]
   Genes: SLC7A9 and SLC7A6 and SLC3A1
   Evidence: PMID 14770309, 14770310

801. MAR05830
   glycine [extracellular] + histidine [cytosol] + Na+ [extracellular] => glycine [cytosol] + histidine [extracellular] + Na+ [cytosol]
   Genes: SLC7A6
   Evidence: PMID 14770309, 14770310

802. MAR07737
   ATP [cytosol] + 3 glycine [cytosol] + H2O [cytosol] => ADP [cytosol] + 3 glycine [extracellular] + H+ [cytosol] + Pi [cytosol]
   Genes: SLC32A1 Closed in the default model.

803. MAR06371
   glycine [extracellular] + H+ [extracellular] => glycine [cytosol] + H+ [cytosol]
   Genes: SLC36A1 or SLC36A4 or SLC36A3 or SLC36A2
   Evidence: PMID 12748860

804. MAR05124
   glycine [cytosol] <=> glycine [mitochondria]
   Genes: SLC25A38
   Evidence: PMID 27476175

805. MAR03848
   glycine [cytosol] <=> glycine [peroxisome]

806. Transport of Glycine   via Proton Symport, Reversible, Lysosomal, EC 2.7.1.31
   glycine [lysosome] + H+ [lysosome] <=> glycine [cytosol] + H+ [cytosol]
   Genes: SLC36A1
   Evidence: PMID 11390972, 11959859

807. Secretion of Glycine  via Secretory Vesicle (ATP Driven)
   ATP [cytosol] + glycine [cytosol] + H2O [cytosol] => ADP [cytosol] + glycine [extracellular] + H+ [cytosol] + Pi [cytosol]
   Genes: SLC32A1
   Evidence: PMID 12750892, 15383652 Closed in the default model.

808. MAR07644
   D-alanine [cytosol] + glycine [extracellular] => D-alanine [extracellular] + glycine [cytosol]
   Genes: SLC7A10 and SLC3A2 Closed in the default model.

809. MAR07645
   D-alanine [extracellular] + H+ [extracellular] => D-alanine [cytosol] + H+ [cytosol]
   Genes: SLC36A1

810. MAR07643
   D-alanine [cytosol] + glutamine [extracellular] => D-alanine [extracellular] + glutamine [cytosol]
   Genes: SLC7A10 and SLC3A2 Closed in the default model.

811. MAR09190
   D-alanine [extracellular] => D-alanine [cytosol]
   Genes: SLC7A10 and SLC3A2 Closed in the default model.

812. MAR07646
   D-alanine [cytosol] => D-alanine [peroxisome]
   Genes: SLC36A1

813. MAR05724
   glutamine [cytosol] + leucine [extracellular] + Na+ [extracellular] => glutamine [extracellular] + leucine [cytosol] + Na+ [cytosol]
   Genes: SLC7A6
   Evidence: PMID 14770309, 14770310

814. MAR05625
   glutamine [extracellular] + leucine [cytosol] + Na+ [extracellular] => glutamine [cytosol] + leucine [extracellular] + Na+ [cytosol]
   Genes: SLC7A6 or SLC7A5
   Evidence: PMID 14770309, 14770310

815. MAR05739
   glutamine [cytosol] + Na+ [extracellular] + proline [extracellular] => glutamine [extracellular] + Na+ [cytosol] + proline [cytosol]
   Genes: SLC7A6
   Evidence: PMID 14770309, 14770310

816. MAR05626
   glutamine [extracellular] + Na+ [extracellular] + proline [cytosol] => glutamine [cytosol] + Na+ [cytosol] + proline [extracellular]
   Genes: SLC7A6 or SLC7A5
   Evidence: PMID 14770309, 14770310

817. MAR05769
   glutamine [cytosol] + Na+ [extracellular] + valine [extracellular] => glutamine [extracellular] + Na+ [cytosol] + valine [cytosol]
   Genes: SLC7A6
   Evidence: PMID 14770309, 14770310

818. MAR05628
   glutamine [extracellular] + Na+ [extracellular] + valine [cytosol] => glutamine [cytosol] + Na+ [cytosol] + valine [extracellular]
   Genes: SLC7A6 or SLC7A5
   Evidence: PMID 14770309, 14770310

819. MAR05784
   glutamine [cytosol] + Na+ [extracellular] + threonine [extracellular] => glutamine [extracellular] + Na+ [cytosol] + threonine [cytosol]
   Genes: SLC7A6 or SLC1A5
   Evidence: PMID 14770309, 14770310

820. MAR05629
   glutamine [extracellular] + Na+ [extracellular] + threonine [cytosol] => glutamine [cytosol] + Na+ [cytosol] + threonine [extracellular]
   Genes: SLC7A6 or SLC1A5
   Evidence: PMID 14770309, 14770310

821. MAR05799
   glutamine [cytosol] + homoserine [extracellular] + Na+ [extracellular] => glutamine [extracellular] + homoserine [cytosol] + Na+ [cytosol]
   Genes: SLC7A6
   Evidence: PMID 14770309, 14770310

822. MAR05630
   glutamine [extracellular] + homoserine [cytosol] + Na+ [extracellular] => glutamine [cytosol] + homoserine [extracellular] + Na+ [cytosol]
   Genes: SLC7A6 or SLC7A5
   Evidence: PMID 14770309, 14770310

823. MAR05814
   glutamine [cytosol] + isoleucine [extracellular] + Na+ [extracellular] => glutamine [extracellular] + isoleucine [cytosol] + Na+ [cytosol]
   Genes: SLC7A6
   Evidence: PMID 14770309, 14770310

824. MAR05631
   glutamine [extracellular] + isoleucine [cytosol] + Na+ [extracellular] => glutamine [cytosol] + isoleucine [extracellular] + Na+ [cytosol]
   Genes: SLC7A6 or SLC7A5
   Evidence: PMID 14770309, 14770310

825. MAR05909
   glutamine [cytosol] + lysine [extracellular] => glutamine [extracellular] + lysine [cytosol]
   Genes: SLC7A9 and SLC7A6 and SLC3A1
   Evidence: PMID 14770309, 14770310

826. MAR05837
   glutamine [extracellular] + lysine [cytosol] + Na+ [extracellular] => glutamine [cytosol] + lysine [extracellular] + Na+ [cytosol]
   Genes: SLC7A6
   Evidence: PMID 14770309, 14770310

827. MAR05941
   glutamine [cytosol] + ornithine [extracellular] => glutamine [extracellular] + ornithine [cytosol]
   Genes: SLC7A9 and SLC7A6 and SLC3A1
   Evidence: PMID 14770309, 14770310

828. MAR05839
   glutamine [extracellular] + Na+ [extracellular] + ornithine [cytosol] => glutamine [cytosol] + Na+ [cytosol] + ornithine [extracellular]
   Genes: SLC7A6
   Evidence: PMID 14770309, 14770310

829. MAR05957
   glutamine [cytosol] + histidine [extracellular] => glutamine [extracellular] + histidine [cytosol]
   Genes: SLC7A9 and SLC7A6 and SLC3A1
   Evidence: PMID 14770309, 14770310

830. MAR05840
   glutamine [extracellular] + histidine [cytosol] + Na+ [extracellular] => glutamine [cytosol] + histidine [extracellular] + Na+ [cytosol]
   Genes: SLC7A6
   Evidence: PMID 14770309, 14770310

831. MAR05101
   glutamine [cytosol] + H+ [inner mitochondria] => glutamine [mitochondria] + H+ [mitochondria]
   Evidence: PMID 11004451, 2015813 Closed in the default model.

832. MAR05102
   glutamine [mitochondria] + H+ [inner mitochondria] => glutamine [cytosol] + H+ [mitochondria] Closed in the default model.

833. L-Glutamine Transport via Electroneutral Transporter
   glutamine [cytosol] => glutamine [mitochondria]

834. MAR05958
   histidine [extracellular] + serine [cytosol] => histidine [cytosol] + serine [extracellular]
   Genes: SLC7A9 and SLC7A6 and SLC3A1
   Evidence: PMID 14770309, 14770310

835. MAR05845
   histidine [cytosol] + Na+ [extracellular] + serine [extracellular] => histidine [extracellular] + Na+ [cytosol] + serine [cytosol]
   Genes: SLC7A6
   Evidence: PMID 14770309, 14770310

836. MAR05959
   histidine [extracellular] + methionine [cytosol] => histidine [cytosol] + methionine [extracellular]
   Genes: SLC7A9 and SLC7A6 and SLC3A1
   Evidence: PMID 14770309, 14770310

837. MAR05850
   histidine [cytosol] + methionine [extracellular] + Na+ [extracellular] => histidine [extracellular] + methionine [cytosol] + Na+ [cytosol]
   Genes: SLC7A6
   Evidence: PMID 14770309, 14770310

838. MAR05960
   histidine [extracellular] + tryptophan [cytosol] => histidine [cytosol] + tryptophan [extracellular]
   Genes: SLC7A9 and SLC7A6 and SLC3A1
   Evidence: PMID 14770309, 14770310

839. MAR05855
   histidine [cytosol] + Na+ [extracellular] + tryptophan [extracellular] => histidine [extracellular] + Na+ [cytosol] + tryptophan [cytosol]
   Genes: SLC7A6
   Evidence: PMID 14770309, 14770310

840. MAR05961
   histidine [extracellular] + phenylalanine [cytosol] => histidine [cytosol] + phenylalanine [extracellular]
   Genes: SLC7A9 and SLC7A6 and SLC3A1
   Evidence: PMID 14770309, 14770310

841. MAR05860
   histidine [cytosol] + Na+ [extracellular] + phenylalanine [extracellular] => histidine [extracellular] + Na+ [cytosol] + phenylalanine [cytosol]
   Genes: SLC7A6
   Evidence: PMID 14770309, 14770310

842. MAR05962
   histidine [extracellular] + tyrosine [cytosol] => histidine [cytosol] + tyrosine [extracellular]
   Genes: SLC7A9 and SLC7A6 and SLC3A1
   Evidence: PMID 14770309, 14770310

843. MAR05865
   histidine [cytosol] + Na+ [extracellular] + tyrosine [extracellular] => histidine [extracellular] + Na+ [cytosol] + tyrosine [cytosol]
   Genes: SLC7A6
   Evidence: PMID 14770309, 14770310

844. MAR05964
   histidine [extracellular] + leucine [cytosol] => histidine [cytosol] + leucine [extracellular]
   Genes: SLC7A9 and SLC7A6 and SLC3A1
   Evidence: PMID 14770309, 14770310

845. MAR05875
   histidine [cytosol] + leucine [extracellular] + Na+ [extracellular] => histidine [extracellular] + leucine [cytosol] + Na+ [cytosol]
   Genes: SLC7A6
   Evidence: PMID 14770309, 14770310

846. MAR05965
   histidine [extracellular] + proline [cytosol] => histidine [cytosol] + proline [extracellular]
   Genes: SLC7A9 and SLC7A6 and SLC3A1
   Evidence: PMID 14770309, 14770310

847. MAR05880
   histidine [cytosol] + Na+ [extracellular] + proline [extracellular] => histidine [extracellular] + Na+ [cytosol] + proline [cytosol]
   Genes: SLC7A6
   Evidence: PMID 14770309, 14770310

848. MAR05967
   histidine [extracellular] + valine [cytosol] => histidine [cytosol] + valine [extracellular]
   Genes: SLC7A9 and SLC7A6 and SLC3A1
   Evidence: PMID 14770309, 14770310

849. MAR05890
   histidine [cytosol] + Na+ [extracellular] + valine [extracellular] => histidine [extracellular] + Na+ [cytosol] + valine [cytosol]
   Genes: SLC7A6
   Evidence: PMID 14770309, 14770310

850. MAR05968
   histidine [extracellular] + threonine [cytosol] => histidine [cytosol] + threonine [extracellular]
   Genes: SLC7A9 and SLC7A6 and SLC3A1
   Evidence: PMID 14770309, 14770310

851. MAR05895
   histidine [cytosol] + Na+ [extracellular] + threonine [extracellular] => histidine [extracellular] + Na+ [cytosol] + threonine [cytosol]
   Genes: SLC7A6
   Evidence: PMID 14770309, 14770310

852. MAR05969
   histidine [extracellular] + homoserine [cytosol] => histidine [cytosol] + homoserine [extracellular]
   Genes: SLC7A9 and SLC7A6 and SLC3A1
   Evidence: PMID 14770309, 14770310

853. MAR05900
   histidine [cytosol] + homoserine [extracellular] + Na+ [extracellular] => histidine [extracellular] + homoserine [cytosol] + Na+ [cytosol]
   Genes: SLC7A6
   Evidence: PMID 14770309, 14770310

854. MAR05970
   histidine [extracellular] + isoleucine [cytosol] => histidine [cytosol] + isoleucine [extracellular]
   Genes: SLC7A9 and SLC7A6 and SLC3A1
   Evidence: PMID 14770309, 14770310

855. MAR05905
   histidine [cytosol] + isoleucine [extracellular] + Na+ [extracellular] => histidine [extracellular] + isoleucine [cytosol] + Na+ [cytosol]
   Genes: SLC7A6
   Evidence: PMID 14770309, 14770310

856. MAR06384
   H+ [cytosol] + histidine [extracellular] + Na+ [extracellular] => H+ [extracellular] + histidine [cytosol] + Na+ [cytosol]
   Genes: SLC38A5 or SLC38A2 or SLC6A14
   Evidence: PMID 12845534 Closed in the default model.

857. MAR06303
   H+ [cytosol] + histidine [cytosol] + lysine [mitochondria] => H+ [mitochondria] + histidine [mitochondria] + lysine [cytosol]
   Genes: SLC25A2
   Evidence: PMID 14598172 Closed in the default model.

858. MAR06304
   histidine [mitochondria] + lysine [cytosol] + H+ [inner mitochondria] => H+ [mitochondria] + histidine [cytosol] + lysine [mitochondria]
   Genes: SLC25A2
   Evidence: PMID 14598172 Closed in the default model.

859. MAR06313
   H+ [cytosol] + histidine [cytosol] + ornithine [mitochondria] => H+ [mitochondria] + histidine [mitochondria] + ornithine [cytosol]
   Genes: SLC25A15 or SLC25A2
   Evidence: PMID 14598172 Closed in the default model.

860. MAR06314
   histidine [mitochondria] + ornithine [cytosol] + H+ [inner mitochondria] => H+ [mitochondria] + histidine [cytosol] + ornithine [mitochondria]
   Genes: SLC25A15 or SLC25A2
   Evidence: PMID 14598172 Closed in the default model.

861. MAR06316
   citrulline [mitochondria] + histidine [cytosol] + H+ [inner mitochondria] => citrulline [cytosol] + H+ [mitochondria] + histidine [mitochondria]
   Genes: SLC25A2
   Evidence: PMID 14598172 Closed in the default model.

862. MAR06305
   citrulline [cytosol] + H+ [cytosol] + lysine [mitochondria] => citrulline [mitochondria] + H+ [mitochondria] + lysine [cytosol]
   Genes: SLC25A2
   Evidence: PMID 14598172 Closed in the default model.

863. MAR06306
   citrulline [mitochondria] + lysine [cytosol] + H+ [inner mitochondria] => citrulline [cytosol] + H+ [mitochondria] + lysine [mitochondria]
   Genes: SLC25A2
   Evidence: PMID 14598172 Closed in the default model.

864. MAR06315
   citrulline [cytosol] + histidine [mitochondria] + H+ [inner mitochondria] => citrulline [mitochondria] + H+ [mitochondria] + histidine [cytosol]
   Genes: SLC25A2
   Evidence: PMID 14598172 Closed in the default model.

865. MAR06317
   citrulline [mitochondria] + ornithine [cytosol] + H+ [inner mitochondria] => citrulline [cytosol] + H+ [mitochondria] + ornithine [mitochondria]
   Genes: SLC25A15 or SLC25A2
   Evidence: PMID 14598172 Closed in the default model.

866. MAR06318
   citrulline [cytosol] + H+ [cytosol] + ornithine [mitochondria] => citrulline [mitochondria] + H+ [mitochondria] + ornithine [cytosol]
   Genes: SLC25A15 or SLC25A2
   Evidence: PMID 14598172 Closed in the default model.

867. MAR06327
   citrulline [mitochondria] + H+ [inner mitochondria] => citrulline [cytosol] + H+ [mitochondria]
   Genes: SLC25A15 or SLC25A2
   Evidence: PMID 14598172, 8132483 Closed in the default model.

868. Amino Acid-Polyamine-Organocation (Apc) Tcdb:2.A.3.8.15
   citrulline [cytosol] + ornithine [extracellular] => citrulline [extracellular] + ornithine [cytosol]
   Genes: SLC7A9
   Evidence: PMID 14770309, 14770310 Closed in the default model.

869. MAR05579
   lysine [cytosol] + ornithine [extracellular] <=> lysine [extracellular] + ornithine [cytosol]
   Genes: SLC7A6 or SLC7A5
   Evidence: PMID 14770309, 14770310

870. MAR05071
   lysine [extracellular] => lysine [cytosol]
   Genes: SLC7A2 or SLC38A4 or SLC7A1 or SLC7A3
   Evidence: PMID 17466261, 7718542, 10049700, 10072483, 10391915, 10574970, 11004451, 11311135, 11389679, 11557028, 11564694, 11742812, 11827462, 12117417, 12824232, 14574404, 14770310, 7690540, 9751058, 9759917, 12883891, 16288981, 1904693, 4424190, 6432599, 9868191, 15465786, 16082501 Closed in the default model.

871. MAR05842
   lysine [cytosol] + Na+ [extracellular] + serine [extracellular] => lysine [extracellular] + Na+ [cytosol] + serine [cytosol]
   Genes: SLC7A6 or SLC3A1 or SLC7A7
   Evidence: PMID 14770309, 14770310 Closed in the default model.

872. MAR05910
   lysine [extracellular] + serine [cytosol] => lysine [cytosol] + serine [extracellular]
   Genes: SLC7A9 and SLC7A6 and SLC3A1
   Evidence: PMID 14770309, 14770310

873. MAR05847
   lysine [cytosol] + methionine [extracellular] + Na+ [extracellular] => lysine [extracellular] + methionine [cytosol] + Na+ [cytosol]
   Genes: SLC7A6
   Evidence: PMID 14770309, 14770310

874. MAR05911
   lysine [extracellular] + methionine [cytosol] => lysine [cytosol] + methionine [extracellular]
   Genes: SLC7A9 and SLC7A6 and SLC3A1
   Evidence: PMID 14770309, 14770310

875. MAR05852
   lysine [cytosol] + Na+ [extracellular] + tryptophan [extracellular] => lysine [extracellular] + Na+ [cytosol] + tryptophan [cytosol]
   Genes: SLC7A6
   Evidence: PMID 14770309, 14770310

876. MAR05912
   lysine [extracellular] + tryptophan [cytosol] => lysine [cytosol] + tryptophan [extracellular]
   Genes: SLC7A9 and SLC7A6 and SLC3A1
   Evidence: PMID 14770309, 14770310

877. MAR05857
   lysine [cytosol] + Na+ [extracellular] + phenylalanine [extracellular] => lysine [extracellular] + Na+ [cytosol] + phenylalanine [cytosol]
   Genes: SLC7A6
   Evidence: PMID 14770309, 14770310

878. MAR05913
   lysine [extracellular] + phenylalanine [cytosol] => lysine [cytosol] + phenylalanine [extracellular]
   Genes: SLC7A9 and SLC7A6 and SLC3A1
   Evidence: PMID 14770309, 14770310

879. MAR05862
   lysine [cytosol] + Na+ [extracellular] + tyrosine [extracellular] => lysine [extracellular] + Na+ [cytosol] + tyrosine [cytosol]
   Genes: SLC7A6
   Evidence: PMID 14770309, 14770310

880. MAR05914
   lysine [extracellular] + tyrosine [cytosol] => lysine [cytosol] + tyrosine [extracellular]
   Genes: SLC7A9 and SLC7A6 and SLC3A1
   Evidence: PMID 14770309, 14770310

881. MAR05872
   leucine [extracellular] + lysine [cytosol] + Na+ [extracellular] => leucine [cytosol] + lysine [extracellular] + Na+ [cytosol]
   Genes: SLC7A6
   Evidence: PMID 14770309, 14770310

882. MAR05085
   leucine [cytosol] => leucine [extracellular]
   Genes: (SLC7A8 and SLC3A2) or SLC7A2 or SLC7A5 or SLC36A1 or SLC7A1 or SLC43A1 or SLC7A7 or SLC7A3 or SLC43A2
   Evidence: PMID 12930836, 16288981, 911815, 10049700, 10574970, 11389679, 11557028, 11564694, 12824232, 14574404 Closed in the default model.

883. MAR05315
   leucine [extracellular] + Na+ [extracellular] => leucine [cytosol] + Na+ [cytosol]
   Genes: SLC7A2 or SLC6A15 or SLC38A1 or SLC38A2 or SLC38A4 or SLC7A1 or SLC7A3 or SLC3A2 or SLC6A19 or SLC6A14
   Evidence: PMID 12930836, 17322374 Closed in the default model.

884. MAR05505
   leucine [cytosol] + serine [extracellular] <=> leucine [extracellular] + serine [cytosol]
   Genes: SLC7A5
   Evidence: PMID 14770309, 14770310

885. MAR05516
   leucine [cytosol] + methionine [extracellular] <=> leucine [extracellular] + methionine [cytosol]
   Genes: SLC7A5 and SLC3A2
   Evidence: PMID 14770309, 14770310

886. MAR05526
   leucine [cytosol] + tryptophan [extracellular] <=> leucine [extracellular] + tryptophan [cytosol]
   Genes: SLC7A5
   Evidence: PMID 14770309, 14770310

887. MAR05535
   leucine [cytosol] + phenylalanine [extracellular] <=> leucine [extracellular] + phenylalanine [cytosol]
   Genes: SLC7A5 or ABCA1
   Evidence: PMID 14770309, 14770310

888. MAR05543
   leucine [cytosol] + tyrosine [extracellular] <=> leucine [extracellular] + tyrosine [cytosol]
   Genes: SLC7A5
   Evidence: PMID 14770309, 14770310

889. MAR05557
   leucine [cytosol] + proline [extracellular] <=> leucine [extracellular] + proline [cytosol]
   Genes: SLC7A5
   Evidence: PMID 14770309, 14770310

890. MAR05559
   leucine [cytosol] + valine [extracellular] <=> leucine [extracellular] + valine [cytosol]
   Genes: SLC7A5
   Evidence: PMID 14770309, 14770310

Subsystem: Transport reactions